BiGGr 562_46742: Methionine Metabolism
Organism: Escherichia coli (genome 562.46742)
14 reactions and 10 genes.
The model file names no subsystems; reactions are grouped by the subsystem or pathway that their identifiers have in BiGG, VMH, KEGG or MetaCyc, so a group may be only a fragment of its pathway.

1. homoserine O-succinyltransferase (HSST), EC 2.3.1.46
   L-homoserine + succinyl-CoA(5-) → coenzyme A(4-) + O-succinyl-L-homoserinate(1-)  (cytosol)
   Genes: JKJIHJFK_05141

2. L-amino acid N-acyltransferase (METNA)
   acetyl-CoA(4-) + L-methionine ⇌ N-acetyl-L-methionine(1-) + coenzyme A(4-) + hydron  (cytosol)
   Genes: JKJIHJFK_02662

3. O-succinylhomoserine lyase (L-cysteine) (SHSL1), EC 2.5.1.48
   L-cysteine zwitterion + O-succinyl-L-homoserinate(1-) → L-cystathionine + hydron + succinate(2-)  (cytosol)
   Genes: JKJIHJFK_05217

4. cystathionine b-lyase (CYSTL), EC 4.4.1.8
   L-cystathionine + H2O → L-homocysteine zwitterion + ammonium + pyruvate  (cytosol)
   Genes: JKJIHJFK_00803 or JKJIHJFK_02380

5. homocysteine S-methyltransferase (HCYSMT), EC 2.1.1, 2.1.1.10
   (S)-S-adenosyl-L-methionine + L-homocysteine zwitterion → S-adenosyl-L-homocysteine zwitterion + hydron + L-methionine  (cytosol)
   Genes: GAP

6. S-adenosylhomocysteine nucleosidase (AHCYSNS), EC 3.2.2.9
   S-adenosyl-L-homocysteine zwitterion + H2O → adenine + S-(5-deoxy-D-ribos-5-yl)-L-homocysteine  (cytosol)
   Genes: JKJIHJFK_04602

7. S-ribosylhomocysteine cleavage enzyme (RHCCE), EC 4.4.1.21
   S-(5-deoxy-D-ribos-5-yl)-L-homocysteine → (S)-4,5-dihydroxypentane-2,3-dione + L-homocysteine zwitterion  (cytosol)
   Genes: JKJIHJFK_01148

8. autoinducer-2 kinase (AI2K)
   ATP(4-) + (S)-4,5-dihydroxypentane-2,3-dione → ADP(3-) + (2S)-2-hydroxy-3,4-diketopentyl phosphate(2-) + hydron  (cytosol)
   Genes: JKJIHJFK_02593

9. 4,5-dihydroxy-2,3-pentanedione cyclization (spontaneous) (DHPTDCs2)
   (S)-4,5-dihydroxypentane-2,3-dione → (2R,4S)-2-methyl-2,4-dihydroxydihydrofuran-3-one  (cytosol)
   Genes: none (spontaneous)

10. (2R,4S)-2-methyl-2,3,3,4-tetrahydroxytetrahydrofuran synthesis (spontaneous) (MTHTHFSs)
   H2O + (2R,4S)-2-methyl-2,4-dihydroxydihydrofuran-3-one → (2R,4S)-2-methyltetrahydrofuran-2,3,3,4-tetrol  (cytosol)
   Genes: none (spontaneous)

11. Homocysteine Methyltransferase (HCYSMT2), EC 2.1.1.10
   L-homocysteine zwitterion + S-methyl-L-methionine → hydron + 2 L-methionine  (cytosol)
   Genes: GAP

12. methionine adenosyltransferase (METAT), EC 2.5.1.6
   ATP(4-) + H2O + L-methionine → (S)-S-adenosyl-L-methionine + phosphate + diphosphate(3-)  (cytosol)
   Genes: JKJIHJFK_00867

13. methionine oxidation (spontaneous) (METOX1s)
   hydrogen peroxide + L-methionine → H2O + L-methionine (S)-S-oxide  (cytosol)
   Genes: none (spontaneous)

14. methionine oxidation 2 (spontaneous) (METOX2s)
   hydrogen peroxide + L-methionine → H2O + L-methionine (R)-S-oxide  (cytosol)
   Genes: none (spontaneous)